# Quorum sensing - Arthrobacter sp. QXT-31
KEGG pathway arq02024
Organism: Arthrobacter sp. QXT-31 (Prokaryotes > Bacteria > Actinomycetota > Arthrobacter)
Genes are placed on KEGG's reference pathway by orthology. The organism may not use every step.
Class: Cellular Processes > Cellular community - prokaryotes

Quorum sensing (QS) is a regulatory system that allows bacteria to share information about cell density and adjust gene expression accordingly. All QS bacteria produce and release chemical signal molecules called autoinducers (AIs) that increase in concentration as a function of cell density. The most commonly studied AIs belong to one of the following three categories: acylated homoserine lactones, also referred to as AI-1, used by Gram-negative bacteria; peptide signals, used by Gram-positive bacteria; and AI-2, used by both Gram-negative and Gram-positive bacteria. QS can be divided into at least 4 steps: production of AIs by the bacterial cell; release of AIs, either actively or passively, into the surrounding environment; recognition of AIs by specific receptors; and leading to changes in gene regulation once they exceed a threshold concentration. The processes controlled by QS include virulence, competence, conjugation, antibiotic production, motility, sporulation, and biofilm formation.

Interactions and regulation (reference wiring, genes placed by orthology):
* Succinate semialdehyde inhibits BWQ92_19605 [blcR].

Genes:
* BWQ92_01500: anthranilate synthase component I [K01657; EC 4.1.3.27]
* BWQ92_02235: 3-deoxy-7-phosphoheptulonate synthase [K01626; EC 2.5.1.54]
* BWQ92_14370: 3-deoxy-7-phosphoheptulonate synthase [K01626; EC 2.5.1.54]
* BWQ92_22080: DNA-binding response regulator [K07667]
* BWQ92_01320: hypothetical protein [K20528]
* BWQ92_04030: amino acid ABC transporter substrate-binding protein [K01999]
* BWQ92_04010: branched-chain amino acid ABC transporter permease [K01997]
* BWQ92_04015: branched-chain amino acid ABC transporter permease [K01998]
* BWQ92_04020: ABC transporter ATP-binding protein [K01995]
* BWQ92_04025: ABC transporter ATP-binding protein [K01996]
* BWQ92_19605: IclR family transcriptional regulator [K20539]
* BWQ92_21155: hypothetical protein [K20276]
* BWQ92_03455: hypothetical protein [K20276]
* BWQ92_02265: long-chain fatty acid--CoA ligase [K01897; EC 6.2.1.3]
* BWQ92_03770: long-chain fatty acid--CoA ligase [K01897; EC 6.2.1.3]
* BWQ92_14055: Crp/Fnr family transcriptional regulator [K10914]
* BWQ92_01540: GTP cyclohydrolase II [K01497; EC 3.5.4.25]
* BWQ92_01555: riboflavin biosynthesis protein RibD [K11752; EC 3.5.4.26, 1.1.1.193]
* BWQ92_03240: hypothetical protein [K09936]
* BWQ92_15670: peptide ABC transporter [K02035]
* BWQ92_17765: peptide ABC transporter substrate-binding protein [K02035]
* BWQ92_18765: ABC transporter substrate-binding protein [K02035]
* BWQ92_15515: ABC transporter substrate-binding protein [K02035]
* BWQ92_15675: ABC transporter permease [K02033]
* BWQ92_17770: peptide ABC transporter permease [K02033]
* BWQ92_09895: ABC transporter permease [K02033]
* BWQ92_15680: ABC transporter permease [K02034]
* BWQ92_17775: peptide ABC transporter permease [K02034]
* BWQ92_09890: ABC transporter permease [K02034]
* BWQ92_17780: glutathione ABC transporter ATP-binding protein [K02031]
* BWQ92_15505: hypothetical protein [K02031]
* BWQ92_09885: ABC transporter ATP-binding protein [K02031]
* BWQ92_17295: glutathione ABC transporter ATP-binding protein [K02031]
* BWQ92_10390: membrane protein insertase YidC [K03217]
* BWQ92_15365: serine protease [K14645; EC 3.4.21.-]
* BWQ92_16420: preprotein translocase subunit SecE [K03073]
* BWQ92_00250: preprotein translocase subunit SecE [K03073]
* BWQ92_21835: preprotein translocase subunit SecG [K03075]
* BWQ92_16605: preprotein translocase subunit SecY [K03076]
* BWQ92_20350: preprotein translocase subunit YajC [K03210]
* BWQ92_17860: preprotein translocase subunit SecA [K03070; EC 7.4.2.8]
* BWQ92_19055: signal recognition particle-docking protein FtsY [K03110]
* BWQ92_19080: signal recognition particle protein [K03106; EC 3.6.5.4]
* BWQ92_00340: phospholipase C, phosphocholine-specific [K01114; EC 3.1.4.3]
